Brucella_melitensis_16M_SEED_model (yw595/SEED): Cobalamin synthesis
Organism: Brucella melitensis
5 reactions and 5 genes.

1. L-threonine-O-3-phosphate carboxy-lyase, EC 4.1.1.81
   H+ + L-Threonine phosphate → CO2 + (R)-1-Aminopropan-2-yl phosphate  (cytosol)
   Genes: peg.705

2. Nicotinate-nucleotide:dimethylbenzimidazole, EC 2.4.2.21
   Nicotinate ribonucleotide + Dimethylbenzimidazole ⇌ H+ + Niacin + alpha-Ribazole 5'-phosphate  (cytosol)
   Genes: peg.1098

3. Adenosyl cobinamide phosphate guanyltransferase, EC 2.7.7.62
   GTP + H+ + Adenosyl cobinamide phosphate ⇌ PPi + Adenosylcobinamide-GDP  (cytosol)
   Genes: peg.692

4. Adenosylcobalamin 5'-phosphate synthase, EC 2.7.8.26
   alpha-Ribazole + Adenosylcobinamide-GDP ⇌ GMP + Calomide  (cytosol)
   Genes: peg.1099

5. adenosylcobyric acid synthase (glutamine-hydrolysing), EC 6.3.5.10
   4 H2O + 4 ATP + 4 L-Glutamine + Adenosyl cobyrinate diamide ⇌ 4 ADP + 4 Phosphate + 4 L-Glutamate + 4 H+ + Adenosylcobyric acid  (cytosol)
   Genes: peg.689